Pyrimidine metabolism in Homo sapiens
Subsystem of blankName (saracardoso/Metabolic_Models), a genome-scale metabolic model of Homo sapiens. It holds 73 reactions and 75 genes.

1. MAR04030, EC 2.7.4.6
   ADP + CTP <=> ATP + CDP  (mitochondria)
   Genes: NME1-NME2 or NME3 or NME4 or NME5 or NME7 or NME6 or NME1 or NME2
   Evidence: PMID 132087

2. MAR04670, EC 2.7.4.6
   ADP + dCTP => ATP + dCDP  (cytosol)
   Genes: NME1-NME2 or NME3 or NME4 or NME5 or NME7 or NME6 or NME1 or NME2
   Evidence: PMID 11768308, 2546816, 2832402 Closed in the default model.

3. MAR04512, EC 2.7.4.14
   ADP + dCDP <=> ATP + dCMP  (cytosol)
   Genes: CMPK1
   Evidence: PMID 10462544, 11912132

4. MAR04510, EC 3.1.3.5
   dCMP + H2O => deoxycytidine + Pi  (cytosol)
   Genes: ACP3 or NT5C2 or NT5C1A or NT5C3A or NT5C or NT5E or NT5C3B or RBAK or NT5C1B or NT5M or NT5C1B-RDH14
   Evidence: PMID 11690631, 17405878, 6284244, 7999131 Closed in the default model.

5. MAR04513, EC 2.7.1.74
   ATP + deoxycytidine => ADP + dCMP + H+  (cytosol)
   Genes: DCK
   Evidence: PMID 12036920, 1657002, 213049, 8399394, 9342341, 9593124

6. MAR04514, EC 3.5.4.14
   deoxycytidine + H2O => deoxyuridine + NH3  (cytosol)
   Genes: AICDA or CDA Closed in the default model.

7. MAR06623, EC 2.7.1.21
   deoxyuridine + dGTP => dGDP + dUMP + H+  (cytosol)
   Genes: TK1
   Evidence: PMID 11812127

8. MAR04642, EC 3.1.3.-
   dUMP + H2O => deoxyuridine + Pi  (cytosol)
   Genes: NT5C or NT5M

9. MAR04644, EC 2.1.1.45
   5,10-methylene-THF + dUMP <=> dihydrofolate + dTMP  (cytosol)
   Genes: TYMS
   Evidence: PMID 15375535, 15992031, 34155, 3567221, 8621617

10. MAR04056, EC 3.1.3.5, 3.1.3.35
   dTMP + H2O => Pi + thymidine  (cytosol)
   Genes: ACP3 or NT5C2 or NT5C1A or NT5C3A or NT5C or NT5E or NT5C3B or RBAK or NT5C1B or NT5M or NT5C1B-RDH14
   Evidence: PMID 14235544, 15262124, 15990964 Closed in the default model.

11. MAR04485, EC 2.4.2.1, 2.4.2.4
   2-deoxy-D-ribose-1-phosphate + thymine <=> Pi + thymidine  (cytosol)
   Genes: TYMP or PNP
   Evidence: PMID 15262124, 15990964

12. MAR04637, EC 2.7.4.12, 2.7.4.9
   ADP + dTDP <=> ATP + dTMP  (cytosol)
   Genes: DTYMK
   Evidence: PMID 8845311

13. MAR04675, EC 2.7.4.6
   ATP + dUDP => ADP + dUTP  (mitochondria)
   Genes: NME1-NME2 or NME3 or NME4 or NME5 or NME7 or NME6 or NME1 or NME2
   Evidence: PMID 132087 Closed in the default model.

14. MAR04643, EC 3.6.1.23, 3.6.1.19
   dUTP + H2O => dUMP + H+ + PPi  (mitochondria)
   Genes: ITPA or DUT
   Evidence: PMID 8631816

15. MAR06621, EC 1.17.4.1
   dUTP + H2O + oxidized thioredoxin <=> thioredoxin + UTP  (mitochondria)
   Genes: (RRM2B and TXN2 and RRM1 and RRM2) or (RRM2B and TXN and RRM1 and RRM2)
   Evidence: PMID 6997299, 8483833

16. Ribonucleoside-Diphosphate Reductase (MAR02490), EC 1.17.4.1
   thioredoxin + UTP => dUTP + H2O + oxidized thioredoxin  (mitochondria)
   Evidence: PMID 6997299, 8483833 Closed in the default model.

17. MAR06615, EC 2.7.4.6
   dADP + dTTP => dATP + dTDP  (mitochondria)
   Genes: NME1-NME2 or NME3 or NME4 or NME5 or NME7 or NME6 or NME1 or NME2
   Evidence: PMID 3026468 Closed in the default model.

18. MAR06612, EC 2.7.4.9
   dADP + dTDP <=> dATP + dTMP  (mitochondria)
   Genes: DTYMK
   Evidence: PMID 8024690

19. MAR04484, EC 3.1.3.5, 3.1.3.35
   dTMP + H2O => Pi + thymidine  (mitochondria)
   Genes: ACP3 or NT5C2 or NT5C1A or NT5C3A or NT5C or NT5E or NT5C3B or RBAK or NT5C1B or NT5M or NT5C1B-RDH14
   Evidence: PMID 14235544, 15262124, 15990964 Closed in the default model.

20. DTMP Kinase in Mitochondria (MAR08274)
   ATP + dTMP => ADP + dTDP  (mitochondria)
   Genes: DTYMK
   Evidence: PMID 17403938

21. MAR06616, EC 2.7.4.6
   dADP + dTTP <=> dATP + dTDP  (nucleus)
   Genes: NME1-NME2 or NME3 or NME4 or NME5 or NME7 or NME6 or NME1 or NME2
   Evidence: PMID 3026468

22. MAR03793, EC 2.6.1.40
   2-methyl-3-oxopropanoate + alanine => D-3-amino-isobutanoate + pyruvate  (mitochondria)
   Genes: AGXT2
   Evidence: PMID 5773299 Closed in the default model.

23. MAR03931, EC 1.8.1.9
   H+ + NADPH + oxidized thioredoxin => NADP+ + thioredoxin  (cytosol)
   Genes: TXNRD2 or TXNRD3 or TXNRD1
   Evidence: PMID 10462449, 11060283, 15110392

24. MAR04008, EC 2.7.4.14, 2.7.4.4
   ADP + UDP <=> ATP + UMP  (cytosol)
   Genes: CMPK1
   Evidence: PMID 10462544, 11912132, 132087, 7581800, 8867780

25. MAR03970, EC 3.1.3.5
   H2O + UMP => Pi + uridine  (cytosol)
   Genes: NT5C2 or NT5C1A or NT5C3A or NT5C or NT5E or NT5C3B or NT5C1B or NT5M or NT5C1B-RDH14 Closed in the default model.

26. MAR03969, EC 2.7.1.48
   ITP + uridine => H+ + IDP + UMP  (cytosol)
   Genes: UCK1 or UCK2

27. MAR04579, EC 2.4.2.3
   Pi + uridine <=> ribose-1-phosphate + uracil  (cytosol)
   Genes: UPP2 or UPP1
   Evidence: PMID 8339277

28. MAR04343, EC 2.4.2.9
   PRPP + uracil => PPi + UMP  (cytosol)
   Genes: UPRT

29. MAR04345, EC 1.3.1.2
   5,6-Dihydrouracil + NADP+ <=> H+ + NADPH + uracil  (cytosol)
   Genes: DPYD
   Evidence: PMID 15450176, 8429016

30. MAR05299, EC 2.7.1.48
   ATP + uridine => ADP + H+ + UMP  (cytosol)
   Genes: UCK1 or UCK2 or UCKL1
   Evidence: PMID 11306702, 9923963

31. MAR05352, EC 2.7.1.48
   dUTP + uridine => dUDP + H+ + UMP  (cytosol)
   Genes: UCK1 or UCK2 or UCKL1
   Evidence: PMID 11306702, 11494055, 64250, 9923963

32. MAR04034, EC 6.3.5.5
   2 ATP + glutamine + H2O + HCO3- => 2 ADP + carbamoyl-phosphate + glutamate + 2 H+ + Pi  (cytosol)
   Genes: CAD
   Evidence: PMID 2472341, 29209, 8089153

33. MAR04050, EC 2.1.3.2
   H+ + N-carbamoyl-L-aspartate + Pi <=> aspartate + carbamoyl-phosphate  (cytosol)
   Genes: CAD
   Evidence: PMID 13319326, 29209

34. MAR04036, EC 4.1.1.23
   H+ + orotidine-5-phosphate => CO2 + UMP  (cytosol)
   Genes: UMPS
   Evidence: PMID 856170, 8631878, 9042911

35. MAR04059, EC 3.6.1.5, 3.6.1.6
   H2O + UDP => H+ + Pi + UMP  (endoplasmic reticulum)
   Genes: ENTPD2 or ENTPD1 or ENTPD3 or CANT1 or ENTPD5 or ENTPD8 or ENTPD4 or ENTPD6
   Evidence: PMID 10858452

36. MAR04060, EC 3.6.1.5, 3.6.1.6
   H2O + UDP => H+ + Pi + UMP  (extracellular)
   Genes: ENTPD2 or ENTPD1 or ENTPD3 or CANT1 or ENTPD5 or ENTPD8 or ENTPD4 or ENTPD6
   Evidence: PMID 10858452 Closed in the default model.

37. MAR04127, EC 3.6.1.8, 3.6.1.9, 3.6.1.45
   H2O + UDP-glucose => glucose-1-phosphate + 2 H+ + UMP  (cytosol)
   Genes: ENPP3 or NUDT14 or ENPP1
   Evidence: PMID 11579996, 11946484, 12429023, 12846830, 1315502, 2822037, 2848456, 3001038, 4403504, 7532398, 7860751, 8001561 Closed in the default model.

38. MAR04177, EC 3.1.3.5
   CMP + H2O => cytidine + Pi  (cytosol)
   Genes: ACP3 or NT5C2 or NT5C1A or NT5C3A or NT5C or NT5E or NT5C3B or RBAK or NT5C1B or NT5M or NT5C1B-RDH14
   Evidence: PMID 7479738 Closed in the default model.

39. MAR04182, EC 2.7.1.-
   cytidine + GTP => CMP + GDP + H+  (cytosol)
   Genes: FAM20B or FN3KRP or NOL9 or FN3K or FGGY Closed in the default model.

40. MAR04580, EC 3.5.4.5
   cytidine + H2O => NH3 + uridine  (cytosol)
   Genes: AICDA or CDA or APOBEC4
   Evidence: PMID 17066440, 17560270, 17640070, 17672864, 18306229 Closed in the default model.

41. MAR04676, EC 2.7.1.48
   cytidine + dUTP => CMP + dUDP + H+  (cytosol)
   Genes: UCK1 or UCK2 or UCKL1
   Evidence: PMID 11306702, 9923963

42. MAR04179, EC 3.1.3.5
   CMP + H2O => cytidine + Pi  (extracellular)
   Genes: ACP3 or NT5C2 or NT5C1A or NT5C3A or NT5C or NT5E or NT5C3B or RBAK or NT5C1B or NT5M or NT5C1B-RDH14
   Evidence: PMID 7479738

43. MAR04192, EC 3.6.1.5
   CTP + H2O => CDP + H+ + Pi  (extracellular)
   Genes: ENTPD1 or ENTPD3 or ENTPD8
   Evidence: PMID 15652174, 16752921, 17095758

44. MAR04183, EC 3.6.1.5
   CDP + H2O => CMP + H+ + Pi  (extracellular)
   Genes: ENTPD1 or ENTPD3 or ENTPD8
   Evidence: PMID 15652174, 16752921, 17095758 Closed in the default model.

45. MAR04210, EC 2.7.1.40
   H+ + PEP + UDP => pyruvate + UTP  (cytosol)
   Genes: PKM or PKLR
   Evidence: PMID 1009117, 7154942 Closed in the default model.

46. MAR06627, EC 2.7.1.40
   dTDP + H+ + PEP <=> dTTP + pyruvate  (cytosol)
   Genes: PKM or PKLR
   Evidence: PMID 8967971, 10585400

47. MAR06614, EC 2.7.4.6
   dADP + dTTP => dATP + dTDP  (cytosol)
   Genes: NME1-NME2 or NME3 or NME4 or NME5 or NME7 or NME6 or NME1 or NME2
   Evidence: PMID 3026468 Closed in the default model.

48. MAR04635, EC 2.7.4.6
   ADP + dTTP => ATP + dTDP  (cytosol)
   Genes: NME1-NME2 or NME3 or NME4 or NME5 or NME7 or NME6 or NME1 or NME2
   Evidence: PMID 132087 Closed in the default model.

49. MAR04006, EC 2.7.4.6
   ADP + UTP => ATP + UDP  (cytosol)
   Genes: NME1-NME2 or NME3 or NME4 or NME5 or NME7 or NME6 or NME1 or NME2
   Evidence: PMID 132087 Closed in the default model.

50. MAR04032, EC 6.3.4.2
   ATP + NH3 + UTP => ADP + CTP + H+ + Pi  (cytosol)
   Genes: CTPS2 or CTPS1
   Evidence: PMID 10064135, 7695960, 8365402, 932036

51. MAR04028, EC 2.7.4.6
   ADP + CTP => ATP + CDP  (cytosol)
   Genes: NME1-NME2 or NME3 or NME4 or NME5 or NME7 or NME6 or NME1 or NME2
   Evidence: PMID 132087 Closed in the default model.

52. MAR04194, EC 6.3.4.2
   ATP + glutamine + H2O + UTP => ADP + CTP + glutamate + 2 H+ + Pi  (cytosol)
   Genes: CTPS2 or CTPS1
   Evidence: PMID 16820675, 932036

53. MAR04211, EC 3.6.1.19
   H2O + UTP => H+ + PPi + UMP  (extracellular)
   Genes: ITPA
   Evidence: PMID 15652174, 16752921, 17095758

54. MAR04346, EC 3.5.2.2
   5,6-Dihydrouracil + H2O => 3-ureidopropionate + H+  (cytosol)
   Genes: DPYSL2 or DPYSL3 or DPYS
   Evidence: PMID 2827580

55. MAR04470, EC 1.3.1.2
   H+ + NADH + thymine => dihydrothymine + NAD+  (cytosol)
   Genes: DPYD
   Evidence: PMID 1260500, 8615641

56. MAR04736, EC 3.5.2.2
   dihydrothymine + H2O => 3-ureidoisobutyrate + H+  (cytosol)
   Genes: DPYS
   Evidence: PMID 17065093

57. MAR04819, EC 3.5.1.6
   3-ureidoisobutyrate + H+ + H2O => CO2 + D-3-amino-isobutanoate + NH3  (cytosol)
   Genes: UPB1
   Evidence: PMID 10542323, 3678231

58. Beta-Ureidopropionase (D-3-Amino-Isobutanoate Forming) (MAR00096), EC 3.5.1.6
   3-ureidoisobutyrate + 2 H+ + H2O => CO2 + D-3-amino-isobutanoate + NH4+  (cytosol)
   Genes: UPB1
   Evidence: PMID 11508704, 5773299

59. MAR04471, EC 1.3.1.2
   H+ + NADH + thymine => dihydrothymine + NAD+  (mitochondria)
   Genes: DPYD
   Evidence: PMID 1260500, 8615641

60. MAR04472, EC 1.3.1.2
   H+ + NADPH + thymine => dihydrothymine + NADP+  (cytosol)
   Genes: DPYD
   Evidence: PMID 15450176

61. MAR04577, EC 2.4.2.10
   orotidine-5-phosphate + PPi <=> orotate + PRPP  (cytosol)
   Genes: UMPS
   Evidence: PMID 6338005

62. MAR04575, EC 1.3.5.2, 1.3.1.14
   (S)-dihydroorotate [cytosol] + ubiquinone [mitochondria] <=> orotate [cytosol] + ubiquinol [mitochondria]
   Genes: DHODH
   Evidence: PMID 184741, 199900, 216313, 2540819, 3733756, 6186531, 7196415, 8925840, 9179295

63. MAR04608, EC 3.5.2.3
   (S)-dihydroorotate + H2O <=> H+ + N-carbamoyl-L-aspartate  (cytosol)
   Genes: CAD
   Evidence: PMID 2903106, 4831620

64. MAR04672, EC 3.5.4.13
   dCTP + H2O => dUTP + NH3  (cytosol) Closed in the default model.

65. MAR04673, EC 2.7.4.6
   ADP + dUTP => ATP + dUDP  (cytosol)
   Genes: NME1-NME2 or NME3 or NME4 or NME5 or NME7 or NME6 or NME1 or NME2
   Evidence: PMID 132087 Closed in the default model.

66. DUTP Diphosphatase (MAR11398)
   dUTP + H2O => dUMP + H+ + PPi  (cytosol) Closed in the default model.

67. MAR06622, EC 1.17.4.1
   thioredoxin + UTP => dUTP + H2O + oxidized thioredoxin  (nucleus)
   Genes: (RRM2B and TXN2 and RRM1 and RRM2) or (RRM2B and TXN and RRM1 and RRM2)
   Evidence: PMID 6997299, 8483833

68. MAR06624, EC 2.7.1.21
   deoxyuridine + dGTP => dGDP + dUMP + H+  (mitochondria)
   Genes: TK2
   Evidence: PMID 11812127

69. MAR08072
   2-deoxy-D-ribose-1-phosphate + H2O => deoxyribose + Pi  (cytosol)

70. MAR08637
   cytosine + H2O => NH3 + uracil  (cytosol)

71. 2-Deoxyguanosine 5-Triphosphate Pyrophosphohydrolase (MAR02120), EC 3.6.1.19
   H2O + dGTP <=> H+ + PPi + dGMP  (extracellular)
   Genes: ITPA
   Evidence: PMID 15652174, 16752921, 17095758

72. DTTP Nucleotidohydrolase (MAR02125), EC 3.6.1.39
   H2O + dTTP => H+ + Pi + dTDP  (extracellular)
   Genes: ENTPD1 or ENTPD3 or ENTPD8
   Evidence: PMID 1320895, 6097526, 6297538 Closed in the default model.

73. DTDP Diphosphohydrolase (MAR02124), EC 3.6.1.5
   H2O + dTDP => H+ + Pi + dTMP  (extracellular)
   Genes: ENTPD1 or ENTPD3 or ENTPD8
   Evidence: PMID 15652174, 16752921, 17095758 Closed in the default model.